AGORA2 Porphyromonas gingivalis ATCC 33277: Glutamate metabolism
Organism: Porphyromonas gingivalis ATCC 33277
7 reactions and 7 genes.
Reactions are grouped by the subsystem they have in other AGORA2 strains.

- D-Glutamate ⇌ L-glutamate in the cytoplasm. glutamate racemase (EC 5.1.1.3), encoded by 431947.7.725.peg.
- 4-Aminobutanoate + 2-Oxoglutarate ⇌ L-glutamate + Succinic semialdehyde in the cytoplasm. 4-aminobutyrate transaminase (EC 2.6.1.19), no gene assigned.
- ATP + L-glutamate + H+ ⇌ ADP + L-Glutamyl 1-phosphate in the cytoplasm. ATP:L-glutamate 1-phosphotransferase, encoded by PGN_RS09330 or PGN_RS02060 or CF001_RS12220.
- L-glutamate + H+ → 4-Aminobutanoate + CO2 in the cytoplasm. Glutamate Decarboxylase (EC 4.1.1.15), encoded by PGN_RS04975.
- 2 L-glutamate + NADP+ ⇌ 2-Oxoglutarate + L-glutamine + H+ + NADPH in the cytoplasm. L-Glutamate:NADP+ oxidoreductase (transaminating) (EC 1.4.1.13), encoded by unknown gene and CF001_RS20225.
- 1-Pyrroline-5-carboxylate + 2 H2O + NAD+ → L-glutamate + H+ + NADH in the cytoplasm. 1-pyrroline-5-carboxylate dehydrogenase (EC 1.5.1.12), encoded by CF001_RS17345.
- L-Glutamate 5-semialdehyde + H2O + NAD+ → L-glutamate + 2 H+ + NADH in the cytoplasm. 1-pyrroline-5-carboxylate dehydrogenase (EC 1.5.1.12), encoded by CF001_RS17345.

Genes: PGN_RS09330, PGN_RS02060, CF001_RS12220, PGN_RS04975, CF001_RS20225, 431947.7.725.peg, CF001_RS17345